Glycine, serine and threonine metabolism in an organism or community that the file does not name
Subsystem of LUCA_anabolism (jnsturgis/LUCA_model), a genome-scale metabolic model of an organism or community that the file does not name. It holds 19 reactions.
The model file names no subsystems; reactions are grouped by the subsystem or pathway that their identifiers have in BiGG, VMH, KEGG or MetaCyc, so a group may be only a fragment of its pathway.

- Glyoxylate + L-Glutamate ⇌ Glycine + 2-Oxoglutarate in the compartment i. KEGG R00372 (EC 2.6.1.4), no gene assigned.
- 3-Phosphonooxypyruvate + L-Glutamate ⇌ O-Phospho-L-serine + 2-Oxoglutarate in the compartment i. KEGG R04173 (EC 2.6.1.52), no gene assigned.
- O-Phospho-L-serine + H2O → L-Serine + Orthophosphate in the compartment i. KEGG R00582 (EC 3.1.3.3), no gene assigned.
- L-Serine + L-Homocysteine ⇌ L-Cystathionine + H2O in the compartment i. KEGG R01290 (EC 4.2.1.22), no gene assigned.
- L-Cystathionine + H2O → L-Cysteine + Ammonia + 2-Oxobutanoate in the compartment i. KEGG R01001 (EC 4.4.1.1), no gene assigned.
- Tetrahydrofolate + L-Serine ⇌ 5,10-Methylenetetrahydrofolate + Glycine + H2O in the compartment i. KEGG R00945 (EC 2.1.2.1), no gene assigned.
- L-Threonine ⇌ Glycine + Acetaldehyde in the compartment i. KEGG R00751 (EC 4.1.2.5), no gene assigned.
- Acetyl-CoA + Glycine ⇌ CoA + L-2-Amino-3-oxobutanoic acid in the compartment i. KEGG R00371 (EC 2.3.1.29), no gene assigned.
- L-Threonine + NAD+ ⇌ L-2-Amino-3-oxobutanoic acid + NADH + H+ in the compartment i. KEGG R01465 (EC 1.1.1.103), no gene assigned.
- L-Serine + Indoleglycerol phosphate → L-Tryptophan + D-Glyceraldehyde 3-phosphate + H2O in the compartment i. KEGG R02722 (EC 4.2.1.20), no gene assigned.
- Aminoacetone + NADH + H+ → (R)-1-Aminopropan-2-ol + NAD+ in the compartment i. KEGG R03759 (EC 1.1.1.75), no gene assigned.
- ATP + L-Aspartate ⇌ ADP + 4-Phospho-L-aspartate in the compartment i. KEGG R00480 (EC 2.7.2.4), no gene assigned.
- 4-Phospho-L-aspartate + NADPH + H+ ⇌ L-Aspartate 4-semialdehyde + Orthophosphate + NADP+ in the compartment i. KEGG R02291 (EC 1.2.1.11), no gene assigned.
- L-Aspartate 4-semialdehyde + NADH + H+ → L-Homoserine + NAD+ in the compartment i. KEGG R01773 (EC 1.1.1.3), no gene assigned.
- ATP + L-Homoserine → ADP + O-Phospho-L-homoserine in the compartment i. KEGG R01771 (EC 2.7.1.39), no gene assigned.
- O-Phospho-L-homoserine + H2O → L-Threonine + Orthophosphate in the compartment i. KEGG R01466 (EC 4.2.3.1), no gene assigned.
- L-Threonine → 2-Oxobutanoate + Ammonia in the compartment i. KEGG R00996 (EC 4.3.1.19), no gene assigned.
- L-Aspartate 4-semialdehyde + NADPH + H+ → L-Homoserine + NADP+ in the compartment i. KEGG R01775 (EC 1.1.1.3), no gene assigned.
- 3-Phospho-D-glycerate + NAD+ ⇌ 3-Phosphonooxypyruvate + NADH + H+ in the compartment i. KEGG R01513 (EC 1.1.1.95), no gene assigned.